AGORA2 Bacillus cereus IS075: Selenoamino acid metabolism
Organism: Bacillus cereus IS075
4 reactions and 18 genes.

1. Cystathionine Gamma-Lyase (HMR_7137), EC 4.4.1.1
   H2O + selenomethionine <-> 2-Oxobutanoate + Methaneselenol + Ammonium  (cytosol)
   Genes: 718220.3.3003.peg

2. Se-Adenosylselenohomocysteine Hydrolase (SEAHCYSHYD), EC 3.3.1.1
   H2O + Se-Adenosylselenohomocysteine -> Adenosine + Selenohomocysteine  (cytosol)
   Genes: WP_014297874.1 or WP_000844890.1 or IAU_RS08185 or IAU_RS24315 or IAU_RS13695 or WP_000798733.1 or IAU_RS02080 or WP_000589748.1 or WP_001064625.1 or WP_001007245.1 or IAU_RS25495 or WP_000806353.1

3. Selanocystathionine Beta-Synthase (SELCYSTS), EC 4.2.1.22
   Selenohomocysteine + L-serine -> H2O + Selenocystathionine  (cytosol)
   Genes: IAU_RS14260

4. selenocysteine synthase (SELCYSS), EC 2.9.1.1
   Selenophosphate + L-Seryl-tRNA(Sec) -> H+ + phosphate + L-Selenocysteinyl-tRNA(Sec)  (cytosol)
   Genes: IAU_RS21165 or WP_000975497.1 or WP_000976870.1 or IAU_RS18765